alpha-Linolenic acid metabolism - Streptomyces sp. ICC1
KEGG pathway stii00592
Organism: Streptomyces sp. ICC1 (Prokaryotes > Bacteria > Actinomycetota > Streptomyces)
Derived from the reference map by orthology, which does not show that the pathway is active here.
Only part of this genome's gene assignments is listed here.
Class: Metabolism > Lipid metabolism

## Reactions
  3-Oxo-OPC8-CoA => OPC6-CoA. OPC6-CoA + Acetyl-CoA <=> CoA + 3-Oxo-OPC8-CoA (R07891, EC 2.3.1.16). Catalysed by acetyl-CoA acyltransferase: DRB96_40615.
  3-Oxo-OPC6-CoA => OPC4-CoA. OPC4-CoA + Acetyl-CoA <=> CoA + 3-Oxo-OPC6-CoA (R07895, EC 2.3.1.16). Catalysed by acetyl-CoA acyltransferase: DRB96_40615.
  3-Oxo-OPC4-CoA => (+)-7-Isojasmonic acid CoA. (+)-7-Isojasmonic acid CoA + Acetyl-CoA <=> CoA + 3-Oxo-OPC4-CoA (R07899, EC 2.3.1.16). Catalysed by acetyl-CoA acyltransferase: DRB96_40615.
